# Microbial metabolism in diverse environments - Mycolicibacter terrae (part 3 of 3)
KEGG pathway mter01120
Organism: Mycolicibacter terrae (Prokaryotes > Bacteria > Actinomycetota > Mycolicibacter)
The steps and any description are KEGG's general ones. This genome's genes are matched to them by orthology.

Further reactions
- 3-[(3aS,4S,7aS)-7a-Methyl-1,5-dioxo-octahydro-1H-inden-4-yl]propanoyl-CoA <=> 3-[(3aS,4S,5R,7aS)-5-Hydroxy-7a-methyl-1-oxooctahydro-1H-inden-4-yl]propanoyl-CoA (R13475, EC 1.1.-.-). Catalysed by hydroxylacyl dehydrogenase: fabG_30 (4434518_03717).
- (4R,7R)-4-Isopropenyl-7-methyl-2-oxo-oxepanone <=> (3R)-6-Hydroxy-3-isopropenyl-heptanoate. (4R,7R)-4-Isopropenyl-7-methyl-2-oxo-oxepanone + H2O <=> (3R)-6-Hydroxy-3-isopropenyl-heptanoate (R06390, EC 3.1.1.83). Catalysed by epsilon-lactone hydrolase: lipU_1 (4434518_00874), mlhB (4434518_03885).
- Cyclohexanone <=> epsilon-Caprolactone. Cyclohexanone + Oxygen + NADPH + H+ <=> epsilon-Caprolactone + NADP+ + H2O (R02231, EC 1.14.13.22). Catalysed by cyclohexanone monooxygenase: hapE_1 (4434518_00103), pamO_5 (4434518_03498).
- epsilon-Caprolactone <=> 6-Hydroxyhexanoic acid. epsilon-Caprolactone + H2O <=> 6-Hydroxyhexanoic acid (R03751, EC 3.1.1.83). Catalysed by epsilon-lactone hydrolase: lipU_1, mlhB.
- N-Succinyl-LL-2,6-diaminoheptanedioate <=> LL-2,6-Diaminoheptanedioate. N-Succinyl-LL-2,6-diaminoheptanedioate + H2O <=> Succinate + LL-2,6-Diaminoheptanedioate (R02734, EC 3.5.1.18). Catalysed by succinyl-diaminopimelate desuccinylase: dapE_1 (4434518_01126).
- LL-2,6-Diaminoheptanedioate <=> meso-2,6-Diaminoheptanedioate (R02735, EC 5.1.1.7). Catalysed by diaminopimelate epimerase: dapF (4434518_02418).
- meso-2,6-Diaminoheptanedioate <=> L-Lysine. meso-2,6-Diaminoheptanedioate <=> L-Lysine + CO2 (R00451, EC 4.1.1.20). Catalysed by diaminopimelate decarboxylase: lysA (4434518_01215).
- L-Fuculose 1-phosphate <=> (S)-Lactaldehyde + Glycerone phosphate. L-Fuculose 1-phosphate <=> Glycerone phosphate + (S)-Lactaldehyde (R02262, EC 4.1.2.17). Catalysed by L-fuculose-phosphate aldolase: fucA_1 (4434518_02295).
- 2-Hydroxycyclohexan-1-one <=> 1-Oxa-2-oxo-3-hydroxycycloheptane. NADPH + 2-Hydroxycyclohexan-1-one + H+ + Oxygen <=> NADP+ + 1-Oxa-2-oxo-3-hydroxycycloheptane + H2O (R06622, EC 1.14.13.22). Catalysed by cyclohexanone monooxygenase: hapE_1, pamO_5.
- 2-Carboxy-2,5-dihydro-5-oxofuran-2-acetate <=> 3-Carboxy-cis,cis-muconate (R03307, EC 5.5.1.2). Catalysed by 3-carboxy-cis,cis-muconate cycloisomerase: pcaB (4434518_02663).
- 2-Carboxy-2,5-dihydro-5-oxofuran-2-acetate <=> 2-Oxo-2,3-dihydrofuran-5-acetate. 2-Carboxy-2,5-dihydro-5-oxofuran-2-acetate <=> 2-Oxo-2,3-dihydrofuran-5-acetate + CO2 (R03470, EC 4.1.1.44). Catalysed by 4-carboxymuconolactone decarboxylase: 4434518_03372, 4434518_03478, 4434518_03525, 4434518_03576; 3-oxoadipate enol-lactonase / 4-carboxymuconolactone decarboxylase: pip_1.
- D-Allose 6-phosphate <=> D-Allulose 6-phosphate (R09030, EC 5.3.1.6). Catalysed by ribose 5-phosphate isomerase B: rpiB.
- 3-Hydroxy-3-(4-methylpent-3-en-1-yl)glutaryl-CoA <=> 7-Methyl-3-oxo-6-octenoyl-CoA. 3-Hydroxy-3-(4-methylpent-3-en-1-yl)glutaryl-CoA <=> 7-Methyl-3-oxo-6-octenoyl-CoA + Acetate (R08090, EC 4.1.3.4). Catalysed by hydroxymethylglutaryl-CoA lyase: yngG (4434518_02801).
- 7-Methyl-3-oxo-6-octenoyl-CoA <=> 5-Methylhex-4-enoyl-CoA + Acetyl-CoA. 7-Methyl-3-oxo-6-octenoyl-CoA + CoA <=> 5-Methylhex-4-enoyl-CoA + Acetyl-CoA (R08091, EC 2.3.1.16). Catalysed by acetyl-CoA acyltransferase: 4434518_02936, paaJ_1, fadA5, fadA6_1, fadA6, fadA6_2, fadA6_3, ltp1_1_2, fadA_2.
- (2E)-5-Methylhexa-2,4-dienoyl-CoA <=> 3-Hydroxy-5-methylhex-4-enoyl-CoA. (2E)-5-Methylhexa-2,4-dienoyl-CoA + H2O <=> 3-Hydroxy-5-methylhex-4-enoyl-CoA (R08093, EC 4.2.1.17). Catalysed by enoyl-CoA hydratase: echA8_3, echA8_5, echA12, echA17; 3-hydroxyacyl-CoA dehydrogenase / enoyl-CoA hydratase / 3-hydroxybutyryl-CoA epimerase: fadB.
- 3-Hydroxy-5-methylhex-4-enoyl-CoA <=> 5-Methyl-3-oxo-4-hexenoyl-CoA. 3-Hydroxy-5-methylhex-4-enoyl-CoA + NAD+ <=> 5-Methyl-3-oxo-4-hexenoyl-CoA + NADH + H+ (R08094, EC 1.1.1.35). Catalysed by 3-hydroxyacyl-CoA dehydrogenase / enoyl-CoA hydratase / 3-hydroxybutyryl-CoA epimerase: fadB.
- 5-Methyl-3-oxo-4-hexenoyl-CoA <=> 3-Methylcrotonyl-CoA. 5-Methyl-3-oxo-4-hexenoyl-CoA + CoA <=> 3-Methylcrotonyl-CoA + Acetyl-CoA (R08095, EC 2.3.1.16). Catalysed by acetyl-CoA acyltransferase: 4434518_02936, paaJ_1, fadA5, fadA6_1, fadA6, fadA6_2, fadA6_3, ltp1_1_2, fadA_2.
- O-Phospho-L-serine <=> 3-Phosphonooxypyruvate. O-Phospho-L-serine + 2-Oxoglutarate <=> 3-Phosphonooxypyruvate + L-Glutamate (R04173, EC 2.6.1.52). Catalysed by phosphoserine aminotransferase: serC (4434518_00769).
- 2,3,4,5-Tetrahydrodipicolinate <=> (2S,4S)-4-Hydroxy-2,3,4,5-tetrahydrodipicolinate. 2,3,4,5-Tetrahydrodipicolinate + NAD+ + H2O <=> (2S,4S)-4-Hydroxy-2,3,4,5-tetrahydrodipicolinate + NADH + H+ (R04198, EC 1.17.1.8). Catalysed by 4-hydroxy-tetrahydrodipicolinate reductase: dapB_3 (4434518_01528), dapB_4 (4434518_02480).
- 2,3,4,5-Tetrahydrodipicolinate <=> (2S,4S)-4-Hydroxy-2,3,4,5-tetrahydrodipicolinate. 2,3,4,5-Tetrahydrodipicolinate + NADP+ + H2O <=> (2S,4S)-4-Hydroxy-2,3,4,5-tetrahydrodipicolinate + NADPH + H+ (R04199, EC 1.17.1.8). Catalysed by 4-hydroxy-tetrahydrodipicolinate reductase: dapB_3, dapB_4.
- Protoanemonin <=> cis-Acetylacrylate. Protoanemonin + H2O <=> cis-Acetylacrylate (R05510, EC 3.1.1.45). Catalysed by carboxymethylenebutenolidase: clcD_1 (4434518_02027), clcD_2 (4434518_02458).
- 2,3,4,5-Tetrahydrodipicolinate <=> N-Succinyl-2-L-amino-6-oxoheptanedioate. Succinyl-CoA + 2,3,4,5-Tetrahydrodipicolinate + H2O <=> CoA + N-Succinyl-2-L-amino-6-oxoheptanedioate (R04365, EC 2.3.1.117). Catalysed by 2,3,4,5-tetrahydropyridine-2,6-dicarboxylate N-succinyltransferase: dapD (4434518_01125).
- N-Succinyl-LL-2,6-diaminoheptanedioate <=> N-Succinyl-2-L-amino-6-oxoheptanedioate. N-Succinyl-LL-2,6-diaminoheptanedioate + 2-Oxoglutarate <=> N-Succinyl-2-L-amino-6-oxoheptanedioate + L-Glutamate (R04475, EC 2.6.1.17). Catalysed by acetylornithine/N-succinyldiaminopimelate aminotransferase: argD_1 (4434518_01779); N-succinyldiaminopimelate aminotransferase: dapC (4434518_00741).
- cis-4-Carboxymethylenebut-2-en-4-olide <=> 2-Maleylacetate. cis-4-Carboxymethylenebut-2-en-4-olide + H2O <=> 2-Maleylacetate (R03893, EC 3.1.1.45). Catalysed by carboxymethylenebutenolidase: clcD_1, clcD_2.
- 1,2-Dichloroethane <=> 2-Chloroethanol. 1,2-Dichloroethane + H2O <=> 2-Chloroethanol + Hydrochloric acid (R05284, EC 3.8.1.5). Catalysed by haloalkane dehalogenase: dhmA (4434518_03970).
- Chloroacetaldehyde <=> Chloroacetic acid. Chloroacetaldehyde + NAD+ + H2O <=> Chloroacetic acid + NADH + H+ (R05286, EC 1.2.1.3). Catalysed by aldehyde dehydrogenase (NAD+): calB_1, 4434518_00179, 4434518_02712, 4434518_02943, aldA_2, aldA_1, 4434518_03495, aldA_3.
- Chloroacetic acid <=> Glycolate. Chloroacetic acid + H2O <=> Glycolate + Hydrochloric acid (R05287, EC 3.8.1.2). Catalysed by 2-haloacid dehalogenase: hdl_IVa (4434518_00804).
- trans-1,3-Dichloropropene <=> trans-3-Chloro-2-propene-1-ol. trans-1,3-Dichloropropene + H2O <=> trans-3-Chloro-2-propene-1-ol + Hydrochloric acid (R05367, EC 3.8.1.5). Catalysed by haloalkane dehalogenase: dhmA.
- trans-3-Chloro-2-propene-1-ol <=> trans-3-Chloroallyl aldehyde. trans-3-Chloro-2-propene-1-ol + NAD+ <=> trans-3-Chloroallyl aldehyde + NADH + H+ (R05233, EC 1.1.1.1). Catalysed by alcohol dehydrogenase: adhC, gutB_4; S-(hydroxymethyl)glutathione dehydrogenase / alcohol dehydrogenase: adhB_1, adhB_2; alcohol dehydrogenase, propanol-preferring: adhA_1.
- trans-3-Chloroallyl aldehyde <=> trans-3-Chloroacrylic acid. trans-3-Chloroallyl aldehyde + H2O <=> trans-3-Chloroacrylic acid + 2 H+ (R05237, EC 1.2.1.3). Catalysed by aldehyde dehydrogenase (NAD+): calB_1, 4434518_00179, 4434518_02712, 4434518_02943, aldA_2, aldA_1, 4434518_03495, aldA_3.
- cis-1,3-Dichloropropene <=> cis-3-Chloro-2-propene-1-ol. cis-1,3-Dichloropropene + H2O <=> cis-3-Chloro-2-propene-1-ol + Hydrochloric acid (R05368, EC 3.8.1.5). Catalysed by haloalkane dehalogenase: dhmA.
- cis-3-Chloro-2-propene-1-ol <=> cis-3-Chloroallyl aldehyde. cis-3-Chloro-2-propene-1-ol + NAD+ <=> cis-3-Chloroallyl aldehyde + NADH + H+ (R05234, EC 1.1.1.1). Catalysed by alcohol dehydrogenase: adhC, gutB_4; S-(hydroxymethyl)glutathione dehydrogenase / alcohol dehydrogenase: adhB_1, adhB_2; alcohol dehydrogenase, propanol-preferring: adhA_1.
- cis-3-Chloroallyl aldehyde <=> cis-3-Chloroacrylic acid. cis-3-Chloroallyl aldehyde + H2O <=> cis-3-Chloroacrylic acid + 2 H+ (R05238, EC 1.2.1.3). Catalysed by aldehyde dehydrogenase (NAD+): calB_1, 4434518_00179, 4434518_02712, 4434518_02943, aldA_2, aldA_1, 4434518_03495, aldA_3.
- 1,3,4,6-Tetrachloro-1,4-cyclohexadiene <=> 2,4,5-Trichloro-2,5-cyclohexadiene-1-ol. 1,3,4,6-Tetrachloro-1,4-cyclohexadiene + H2O <=> 2,4,5-Trichloro-2,5-cyclohexadiene-1-ol + Hydrochloric acid (R05369, EC 3.8.1.5). Catalysed by haloalkane dehalogenase: dhmA.
- 2,4,5-Trichloro-2,5-cyclohexadiene-1-ol <=> 2,5-Dichloro-2,5-cyclohexadiene-1,4-diol. 2,4,5-Trichloro-2,5-cyclohexadiene-1-ol + H2O <=> 2,5-Dichloro-2,5-cyclohexadiene-1,4-diol + Hydrochloric acid (R05370, EC 3.8.1.5). Catalysed by haloalkane dehalogenase: dhmA.
- Hydroxylaminobenzene <=> 2-Aminophenol. 2-Aminophenol <=> Hydroxylaminobenzene (R05383, EC 5.4.4.1). Catalysed by (hydroxyamino)benzene mutase: 4434518_03136.
- Phenylacetaldehyde <=> Phenylacetic acid. Phenylacetaldehyde + NAD+ + H2O <=> Phenylacetic acid + NADH + H+ (R02536, EC 1.2.1.39). Catalysed by phenylacetaldehyde dehydrogenase: betB (4434518_03487), feaB_2 (4434518_04140).
- Benzoylacetyl-CoA <=> Benzoyl-CoA. Benzoylacetyl-CoA + CoA <=> Benzoyl-CoA + Acetyl-CoA (R05506, EC 2.3.1.16). Catalysed by acetyl-CoA acyltransferase: 4434518_02936, paaJ_1, fadA5, fadA6_1, fadA6, fadA6_2, fadA6_3, ltp1_1_2, fadA_2.
- Phenylpropanoate <=> cis-3-(Carboxy-ethyl)-3,5-cyclo-hexadiene-1,2-diol. Phenylpropanoate + Oxygen + NADH + H+ <=> cis-3-(Carboxy-ethyl)-3,5-cyclo-hexadiene-1,2-diol + NAD+ (R06782, EC 1.14.12.19). Catalysed by 3-phenylpropionate/trans-cinnamate dioxygenase ferredoxin reductase component: andAa, camA, thcD_2.
- 4-Chlorocatechol <=> 3-Chloro-cis,cis-muconate. 4-Chlorocatechol + Oxygen <=> 3-Chloro-cis,cis-muconate (R04258, EC 1.13.11.1). Catalysed by catechol 1,2-dioxygenase: clcA.
- cis-2-Chloro-4-carboxymethylenebut-2-en-1,4-olide <=> 2-Chloromaleylacetate. cis-2-Chloro-4-carboxymethylenebut-2-en-1,4-olide + H2O <=> 2-Chloromaleylacetate (R05511, EC 3.1.1.45). Catalysed by carboxymethylenebutenolidase: clcD_1, clcD_2.
- trans-4-Carboxymethylenebut-2-en-4-olide <=> 2-Maleylacetate. trans-4-Carboxymethylenebut-2-en-4-olide + H2O <=> 2-Maleylacetate (R06838, EC 3.1.1.45). Catalysed by carboxymethylenebutenolidase: clcD_1, clcD_2.
- Biuret <=> Urea-1-carboxylate. Biuret + H2O <=> Urea-1-carboxylate + Ammonia (R05563, EC 3.5.1.84). Catalysed by biuret amidohydrolase: yecD (4434518_03345).
- Ferulate <=> Feruloyl-CoA. Ferulate + CoA + ATP <=> Feruloyl-CoA + Products of ATP breakdown (R05744, EC 6.2.1.34). Catalysed by trans-feruloyl-CoA synthase: fadD_1 (4434518_00366).
- (4S,7R)-4-Isopropenyl-7-methyl-2-oxo-oxepanone <=> (3S)-6-Hydroxy-3-isopropenyl-heptanoate. (4S,7R)-4-Isopropenyl-7-methyl-2-oxo-oxepanone + H2O <=> (3S)-6-Hydroxy-3-isopropenyl-heptanoate (R06392, EC 3.1.1.83). Catalysed by epsilon-lactone hydrolase: lipU_1, mlhB.
- (R)-Limonene <=> Limonene-1,2-epoxide. (R)-Limonene + NADH + Oxygen + H+ <=> Limonene-1,2-epoxide + NAD+ + H2O (R06398, EC 1.14.13.107). Catalysed by limonene 1,2-monooxygenase: limB_5 (4434518_03775).
- Limonene-1,2-epoxide <=> Limonene-1,2-diol. Limonene-1,2-epoxide + H2O <=> Limonene-1,2-diol (R05784, EC 3.3.2.8). Catalysed by limonene-1,2-epoxide hydrolase: limA_2 (4434518_02437).
- 2,5-Dichloro-carboxymethylenebut-2-en-4-olide <=> 2,5-Dichloro-4-oxohex-2-enedioate. 2,5-Dichloro-carboxymethylenebut-2-en-4-olide + H2O <=> 2,5-Dichloro-4-oxohex-2-enedioate (R06835, EC 3.1.1.45). Catalysed by carboxymethylenebutenolidase: clcD_1, clcD_2.
- 4'-Hydroxyacetophenone <=> 4-Hydroxyphenyl acetate. 4'-Hydroxyacetophenone + NADPH + H+ + Oxygen <=> 4-Hydroxyphenyl acetate + NADP+ + H2O (R06892, EC 1.14.13.84). Catalysed by 4-hydroxyacetophenone monooxygenase: hapE_6 (4434518_03234).
- 1-Hydroxymethylnaphthalene <=> 1-Naphthaldehyde. 1-Hydroxymethylnaphthalene + NAD+ <=> 1-Naphthaldehyde + NADH + H+ (R06917, EC 1.1.1.1). Catalysed by alcohol dehydrogenase: adhC, gutB_4; S-(hydroxymethyl)glutathione dehydrogenase / alcohol dehydrogenase: adhB_1, adhB_2; alcohol dehydrogenase, propanol-preferring: adhA_1.
- (2-Naphthyl)methanol <=> 2-Naphthaldehyde. (2-Naphthyl)methanol + NAD+ <=> 2-Naphthaldehyde + NADH + H+ (R06927, EC 1.1.1.1). Catalysed by alcohol dehydrogenase: adhC, gutB_4; S-(hydroxymethyl)glutathione dehydrogenase / alcohol dehydrogenase: adhB_1, adhB_2; alcohol dehydrogenase, propanol-preferring: adhA_1.
- 2-Phenylacetamide <=> Phenylacetic acid. 2-Phenylacetamide + H2O <=> Phenylacetic acid + Ammonia (R02540, EC 3.5.1.4). Catalysed by amidase: amiB2, amiA2, amiC, nylA.
- Phenylacetonitrile <=> Phenylacetic acid. Phenylacetonitrile + 2 H2O <=> Phenylacetic acid + Ammonia (R07855, EC 3.5.5.1). Catalysed by nitrilase: nitA (4434518_00326).
- beta-1,2,3,4,5,6-Hexachlorocyclohexane <=> beta-2,3,4,5,6-Pentachlorocyclohexanol. beta-1,2,3,4,5,6-Hexachlorocyclohexane + H2O <=> beta-2,3,4,5,6-Pentachlorocyclohexanol + Hydrochloric acid (R07669, EC 3.8.1.5). Catalysed by haloalkane dehalogenase: dhmA.
- beta-2,3,4,5,6-Pentachlorocyclohexanol <=> beta-2,3,5,6-Tetrachloro-1,4-cyclohexanediol. beta-2,3,4,5,6-Pentachlorocyclohexanol + H2O <=> beta-2,3,5,6-Tetrachloro-1,4-cyclohexanediol + Hydrochloric acid (R07670, EC 3.8.1.5). Catalysed by haloalkane dehalogenase: dhmA.
- Thiobenzamide <=> Thiobenzamide S-oxide. Thiobenzamide + Oxygen + NADPH + H+ <=> Thiobenzamide S-oxide + NADP+ + H2O (R07836, EC 1.14.13.-). Catalysed by monooxygenase: ethA_4 (4434518_04108).
- Thiobenzamide S-oxide <=> Thiobenzamide S,S-dioxide. Thiobenzamide S-oxide + NADPH + H+ + Oxygen <=> Thiobenzamide S,S-dioxide + NADP+ + H2O (R07837, EC 1.14.13.-). Catalysed by monooxygenase: ethA_4.
- Benzonitrile <=> Benzoate. Benzonitrile + 2 H2O <=> Benzoate + Ammonia (R05591, EC 3.5.5.1). Catalysed by nitrilase: nitA.
- Benzamide <=> Benzoate. Benzamide + H2O <=> Benzoate + Ammonia (R05590, EC 3.5.1.4). Catalysed by amidase: amiB2, amiA2, amiC, nylA.
- Links (R)-(+)-Citronellal and Citronellate. (R)-(+)-Citronellal + NAD+ + H2O <=> Citronellate + NADH + H+ (R08087, EC 1.2.1.-). Catalysed by citronellol/citronellal dehydrogenase: ycdF_1 (4434518_02000), 4434518_02887, fabG_25 (4434518_03451).
- Links (S)-(-)-Citronellal and Citronellate. (S)-(-)-Citronellal + NAD+ + H2O <=> Citronellate + NADH + H+ (R08096, EC 1.2.1.-). Catalysed by citronellol/citronellal dehydrogenase: ycdF_1, 4434518_02887, fabG_25.
- 2-Fluorobenzoate <=> 2-Fluorocyclohexadiene-cis,cis-1,2-diol-1-carboxylate. 2-Fluorobenzoate + NADH + H+ + Oxygen <=> 2-Fluorocyclohexadiene-cis,cis-1,2-diol-1-carboxylate + NAD+ (R08100, EC 1.14.12.10). Catalysed by benzoate/toluate 1,2-dioxygenase subunit alpha: cbdA; benzoate/toluate 1,2-dioxygenase subunit beta: cbdB; benzoate/toluate 1,2-dioxygenase reductase component: cbdC.
- 2-Fluorobenzoate <=> 6-Fluorocyclohexadiene-cis,cis-1,2-diol-1-carboxylate. 2-Fluorobenzoate + NADH + H+ + Oxygen <=> 6-Fluorocyclohexadiene-cis,cis-1,2-diol-1-carboxylate + NAD+ (R08101, EC 1.14.12.10). Catalysed by benzoate/toluate 1,2-dioxygenase subunit alpha: cbdA; benzoate/toluate 1,2-dioxygenase subunit beta: cbdB; benzoate/toluate 1,2-dioxygenase reductase component: cbdC.
- 3-Fluorocatechol <=> 2-Fluoro-cis,cis-muconate. 3-Fluorocatechol + Oxygen <=> 2-Fluoro-cis,cis-muconate (R08114, EC 1.13.11.1). Catalysed by catechol 1,2-dioxygenase: clcA.
- 5-Fluoromuconolactone <=> 2-Maleylacetate. 5-Fluoromuconolactone + H2O <=> 2-Maleylacetate + Hydrofluoric acid (R08120, EC 3.1.1.45). Catalysed by carboxymethylenebutenolidase: clcD_1, clcD_2.
- 4-Fluorocatechol <=> 3-Fluoro-cis,cis-muconate. 4-Fluorocatechol + Oxygen <=> 3-Fluoro-cis,cis-muconate (R08115, EC 1.13.11.1). Catalysed by catechol 1,2-dioxygenase: clcA.
- 4-Fluoromuconolactone <=> 2-Maleylacetate. 4-Fluoromuconolactone + H2O <=> 2-Maleylacetate + Hydrofluoric acid (R08121, EC 3.1.1.45). Catalysed by carboxymethylenebutenolidase: clcD_1, clcD_2.
- 3-Fluorobenzoate <=> 3-Fluorocyclohexadiene-cis,cis-1,2-diol-1-carboxylate. 3-Fluorobenzoate + NADH + Oxygen + H+ <=> 3-Fluorocyclohexadiene-cis,cis-1,2-diol-1-carboxylate + NAD+ (R08108, EC 1.14.12.10). Catalysed by benzoate/toluate 1,2-dioxygenase subunit alpha: cbdA; benzoate/toluate 1,2-dioxygenase subunit beta: cbdB; benzoate/toluate 1,2-dioxygenase reductase component: cbdC.
- 3-Fluorobenzoate <=> 5-Fluorocyclohexadiene-cis,cis-1,2-diol-1-carboxylate. 3-Fluorobenzoate + NADH + H+ + Oxygen <=> 5-Fluorocyclohexadiene-cis,cis-1,2-diol-1-carboxylate + NAD+ (R08109, EC 1.14.12.10). Catalysed by benzoate/toluate 1,2-dioxygenase subunit alpha: cbdA; benzoate/toluate 1,2-dioxygenase subunit beta: cbdB; benzoate/toluate 1,2-dioxygenase reductase component: cbdC.
- 4-Fluorobenzoate <=> 4-Fluorocyclohexadiene-cis,cis-1,2-diol-1-carboxylate. 4-Fluorobenzoate + NADH + H+ + Oxygen <=> 4-Fluorocyclohexadiene-cis,cis-1,2-diol-1-carboxylate + NAD+ (R08110, EC 1.14.12.10). Catalysed by benzoate/toluate 1,2-dioxygenase subunit alpha: cbdA; benzoate/toluate 1,2-dioxygenase subunit beta: cbdB; benzoate/toluate 1,2-dioxygenase reductase component: cbdC.
- Tetrachlorocatechol <=> Tetrachloro-cis,cis-muconate. Tetrachlorocatechol + Oxygen <=> Tetrachloro-cis,cis-muconate (R09134, EC 1.13.11.1). Catalysed by catechol 1,2-dioxygenase: clcA.
- 2,3,5-Trichlorodienelactone <=> 2,3,5-Trichloromaleylacetate. 2,3,5-Trichlorodienelactone + H2O <=> 2,3,5-Trichloromaleylacetate (R09136, EC 3.1.1.45). Catalysed by carboxymethylenebutenolidase: clcD_1, clcD_2.
- 3-Chloro-2-methyldienelactone <=> 3-Chloro-2-methylmaleylacetate. 3-Chloro-2-methyldienelactone + H2O <=> 3-Chloro-2-methylmaleylacetate (R09220, EC 3.1.1.45). Catalysed by carboxymethylenebutenolidase: clcD_1, clcD_2.
- 2-Chloro-5-methyl-cis-dienelactone <=> 2-Chloro-5-methylmaleylacetate. 2-Chloro-5-methyl-cis-dienelactone + H2O <=> 2-Chloro-5-methylmaleylacetate (R09222, EC 3.1.1.45). Catalysed by carboxymethylenebutenolidase: clcD_1, clcD_2.
- (S)-Limonene <=> (4S)-Limonene-1,2-epoxide. (S)-Limonene + NADH + H+ + Oxygen <=> (4S)-Limonene-1,2-epoxide + NAD+ + H2O (R09385, EC 1.14.13.107). Catalysed by limonene 1,2-monooxygenase: limB_5.
- (4S)-Limonene-1,2-epoxide <=> (1R,2R,4S)-Limonene-1,2-diol. (4S)-Limonene-1,2-epoxide + H2O <=> (1R,2R,4S)-Limonene-1,2-diol (R09387, EC 3.3.2.8). Catalysed by limonene-1,2-epoxide hydrolase: limA_2.
- (S)-Limonene <=> (4S)-Limonene-1,2-epoxide. (S)-Limonene + NADPH + Oxygen + H+ <=> (4S)-Limonene-1,2-epoxide + NADP+ + H2O (R09389, EC 1.14.13.107). Catalysed by limonene 1,2-monooxygenase: limB_5.
- (R)-Limonene <=> Limonene-1,2-epoxide. (R)-Limonene + NADPH + Oxygen + H+ <=> Limonene-1,2-epoxide + NADP+ + H2O (R09393, EC 1.14.13.107). Catalysed by limonene 1,2-monooxygenase: limB_5.
- Methanesulfonic acid <=> Sulfite. Methanesulfonic acid + NADH + H+ + Oxygen <=> Formaldehyde + NAD+ + Sulfite + H2O (R09513, EC 1.14.13.111). Catalysed by toluene monooxygenase system ferredoxin subunit: tmoC.
- Cholesterol <=> Cholest-4-en-3-one. Cholesterol + NAD+ <=> Cholest-4-en-3-one + NADH + H+ (R09920, EC 1.1.1.145, 5.3.3.1). Catalysed by 3beta-hydroxy-Delta5-steroid dehydrogenase / steroid Delta-isomerase: 4434518_01040.
- 5alpha-Androstane-3,17-dione <=> Androstenedione. 5alpha-Androstane-3,17-dione + Acceptor <=> Androstenedione + Reduced acceptor (R01834, EC 1.3.99.5). Catalysed by 3-oxo-5alpha-steroid 4-dehydrogenase: 4434518_01971.
- 5-Androstene-3,17-dione <=> Androstenedione (R09955, EC 5.3.3.1). Catalysed by steroid Delta-isomerase: ksi_1 (4434518_01017), ksi_2 (4434518_03638).
- Links beta-Citronellol and (R)-(+)-Citronellal. beta-Citronellol + NAD+ <=> (R)-(+)-Citronellal + NADH + H+ (R10125, EC 1.1.1.-). Catalysed by citronellol/citronellal dehydrogenase: ycdF_1, 4434518_02887, fabG_25.
- Links (-)-Citronellol and (S)-(-)-Citronellal. (-)-Citronellol + NAD+ <=> (S)-(-)-Citronellal + NADH + H+ (R10126, EC 1.1.1.-). Catalysed by citronellol/citronellal dehydrogenase: ycdF_1, 4434518_02887, fabG_25.
- Methanesulfonic acid <=> Sulfite. Methanesulfonic acid + Reduced FMN + Oxygen <=> FMN + Sulfite + H2O + Formaldehyde (R10206, EC 1.14.14.34, 1.14.14.5). Catalysed by FMN reductase: ssuE (4434518_00198).
- 3,24-Dioxocholest-4-en-26-oyl-CoA <=> 3-Oxochol-4-en-24-oyl-CoA. 3,24-Dioxocholest-4-en-26-oyl-CoA + CoA <=> 3-Oxochol-4-en-24-oyl-CoA + Propanoyl-CoA (R13467, EC 2.3.1.16). Catalysed by acetyl-CoA acyltransferase: 4434518_02936, paaJ_1, fadA5, fadA6_1, fadA6, fadA6_2, fadA6_3, ltp1_1_2, fadA_2.
- 3-Oxochol-4-en-24-oyl-CoA <=> 3-Oxochol-4,22-dien-24-oyl-CoA. 3-Oxochol-4-en-24-oyl-CoA + Acceptor <=> 3-Oxochol-4,22-dien-24-oyl-CoA + Reduced acceptor (R13468, EC 1.3.99.-). Catalysed by 3-oxochol-4-en-24-oyl-CoA dehydrogenase: fadE34 (4434518_03741).
- (22S)-Hydroxy-3-oxochol-4-en-24-oyl-CoA <=> 3,22-Dioxochol-4-en-24-oyl-CoA. (22S)-Hydroxy-3-oxochol-4-en-24-oyl-CoA + NAD+ <=> 3,22-Dioxochol-4-en-24-oyl-CoA + NADH + H+ (R13470, EC 1.1.1.-). Catalysed by (22S)-hydroxy-3-oxochol-4-en-24-oyl-CoA dehydrogenase: fabG_27 (4434518_03613).
- 3,22-Dioxochol-4-en-24-oyl-CoA <=> 3-Oxopregnene-20-carboxyl-CoA. 3,22-Dioxochol-4-en-24-oyl-CoA + CoA <=> 3-Oxopregnene-20-carboxyl-CoA + Acetyl-CoA (R13471, EC 2.3.1.16). Catalysed by acetyl-CoA acyltransferase: 4434518_02936, paaJ_1, fadA5, fadA6_1, fadA6, fadA6_2, fadA6_3, ltp1_1_2, fadA_2.
- 3-Oxo-4,17-pregnadiene-20-carboxyl-CoA <=> 17-Hydroxy-3-oxo-4-pregnene-20-carboxyl-CoA. 3-Oxo-4,17-pregnadiene-20-carboxyl-CoA + H2O <=> 17-Hydroxy-3-oxo-4-pregnene-20-carboxyl-CoA (R13473, EC 4.2.1.-). Catalysed by 3-oxo-4,17-pregnadiene-20-carboxyl-CoA hydratase alpha subunit: 4434518_03661; 3-oxo-4,17-pregnadiene-20-carboxyl-CoA hydratase beta subunit: 4434518_03660.
- 17-Hydroxy-3-oxo-4-pregnene-20-carboxyl-CoA <=> Androstenedione. 17-Hydroxy-3-oxo-4-pregnene-20-carboxyl-CoA <=> Androstenedione + Propanoyl-CoA (R13474, EC 4.1.3.-). Catalysed by 17-hydroxy-3-oxo-4-pregnene-20-carboxyl-CoA lyase: 4434518_03659.
- (2E)-3-[(3aS,4S,5R,7aS)-5-Hydroxy-7a-methyl-1-oxooctahydro-1H-inden-4-yl]prop-2-enoyl-CoA <=> 3-[(3aS,4S,5R,7aS)-5-Hydroxy-7a-methyl-1-oxooctahydro-1H-inden-4-yl]-3-hydroxypropanoyl-CoA. (2E)-3-[(3aS,4S,5R,7aS)-5-Hydroxy-7a-methyl-1-oxooctahydro-1H-inden-4-yl]prop-2-enoyl-CoA + H2O <=> 3-[(3aS,4S,5R,7aS)-5-Hydroxy-7a-methyl-1-oxooctahydro-1H-inden-4-yl]-3-hydroxypropanoyl-CoA (R13477, EC 4.2.1.-). Catalysed by enoyl-CoA hydratase: 4434518_04117.
- 3-[(3aS,4S,5R,7aS)-5-Hydroxy-7a-methyl-1-oxooctahydro-1H-inden-4-yl]-3-oxopropanoyl-CoA <=> (3aS,4S,5R,7aS)-5-Hydroxy-7a-methyl-1-oxooctahydro-1H-indene-4-carboxyl-CoA + Acetyl-CoA. 3-[(3aS,4S,5R,7aS)-5-Hydroxy-7a-methyl-1-oxooctahydro-1H-inden-4-yl]-3-oxopropanoyl-CoA + CoA <=> (3aS,4S,5R,7aS)-5-Hydroxy-7a-methyl-1-oxooctahydro-1H-indene-4-carboxyl-CoA + Acetyl-CoA (R13479, EC 2.3.1.16). Catalysed by acetyl-CoA acyltransferase: 4434518_02936, paaJ_1, fadA5, fadA6_1, fadA6, fadA6_2, fadA6_3, ltp1_1_2, fadA_2.
- (3aS,4S,5R,7aS)-5-Hydroxy-7a-methyl-1-oxooctahydro-1H-indene-4-carboxyl-CoA <=> (7aS)-7a-Methyl-1,5-dioxo-2,3,5,6,7,7a-hexahydro-1H-indene-4-carboxyl-CoA (R13480). Catalysed by hydroxylacyl dehydrogenase: fabG_30; acyl-CoA dehydrogenase: 4434518_03707.
- (3R)-2-(2-carboxyethyl)-3-methyl-6-oxocyclohex-1-ene-1-carboxyl-CoA <=> 9-Carboxy-6-methyl-3,7-dioxononanoyl-CoA. (3R)-2-(2-carboxyethyl)-3-methyl-6-oxocyclohex-1-ene-1-carboxyl-CoA + H2O <=> 9-Carboxy-6-methyl-3,7-dioxononanoyl-CoA (R13482, EC 4.1.-.-). Catalysed by COCHEA-CoA hydrolase alpha subunit: gctA (4434518_03705); COCHEA-CoA hydrolase beta subunit: catJ (4434518_03706).
- 9-Carboxy-6-methyl-3,7-dioxononanoyl-CoA <=> 7-Carboxy-4-methyl-5-oxoheptanoyl-CoA. 9-Carboxy-6-methyl-3,7-dioxononanoyl-CoA + CoA <=> 7-Carboxy-4-methyl-5-oxoheptanoyl-CoA + Acetyl-CoA (R13483, EC 2.3.1.16). Catalysed by acetyl-CoA acyltransferase: 4434518_02936, paaJ_1, fadA5, fadA6_1, fadA6, fadA6_2, fadA6_3, ltp1_1_2, fadA_2.
- Guanidine <=> Carboxyguanidine. ATP + Guanidine + HCO3- <=> ADP + Orthophosphate + Carboxyguanidine (R13626, EC 6.3.4.26). Catalysed by urea/guanidine carboxylase: 4434518_02609.
- Carboxyguanidine <=> Urea-1-carboxylate. Carboxyguanidine + H2O <=> Urea-1-carboxylate + Ammonia (R13628, EC 3.5.1.140). Catalysed by carboxyguanidine deiminase: 4434518_02611; carboxyguanidine deiminase: 4434518_02610.

Other genes on the map
- mcr (4434518_01081): alpha-methylacyl-CoA racemase [K01796; EC 5.1.99.4]
- frc_6 (4434518_02939): alpha-methylacyl-CoA racemase Mcr [K01796; EC 5.1.99.4]
- 4434518_03873: ferredoxin [K04755]
- fadE28 (4434518_03663): acyl-CoA dehydrogenase [K22821; EC 1.3.99.-]
- fadE29 (4434518_03662): acyl-CoA dehydrogenase [K22822; EC 1.3.99.-]
- 4434518_03656: dehydratase [K28218; EC 4.2.1.-]
- fadE33 (4434518_03722): acyl-CoA dehydrogenase [K28221; EC 1.3.99.-]
- fadE30_2 (4434518_03718): acyl-CoA dehydrogenase [K28222; EC 1.3.99.-]
- 4434518_03702: short-chain dehydrogenase [K28225; EC 1.1.-.-]
- echA20 (4434518_03704): enoyl-CoA hydratase [K28227; EC 4.1.-.-]
- fadE31 (4434518_03720): acyl-CoA dehydrogenase [K28230; EC 1.3.99.-]
- fadE32 (4434518_03721): acyl-CoA dehydrogenase [K28231; EC 1.3.99.-]
- echA13_1_1 (4434518_00704): enoyl-CoA hydratase [K28232; EC 4.2.1.-]
- echA13_1_2 (4434518_03599): enoyl-CoA hydratase [K28232; EC 4.2.1.-]

Modules complete in this genome
- Ectoine biosynthesis, aspartate => ectoine (M00033)
- Pentose phosphate pathway (Pentose phosphate cycle) (M00004)
- Pentose phosphate pathway, oxidative phase, glucose-6P => ribulose-5P (M00006)
- Pentose phosphate pathway, non-oxidative phase, fructose-6P => ribose-5P (M00007)
- Assimilatory sulfate reduction, sulfate => H2S (M00176)
- Dissimilatory nitrate reduction, nitrate => ammonia (M00530)
- Phosphate acetyltransferase-acetate kinase pathway, acetyl-CoA => acetate (M00579)
- Methylcitrate cycle (M00982)
